Aminoacyl-tRNA biosynthesis - Brucella abortus 63 75
KEGG pathway babt00970
Organism: Brucella abortus 63 75 (Prokaryotes > Bacteria > Alphaproteobacteria > Brucella)
Derived from the reference map by orthology, which does not show that the pathway is active here.
Class: Genetic Information Processing > Translation

[Reactions]
- L-Tyrosine => L-Tyrosyl-tRNA(Tyr). ATP + L-Tyrosine + tRNA(Tyr) <=> AMP + Diphosphate + L-Tyrosyl-tRNA(Tyr) (R02918, EC 6.1.1.1). Catalysed by tyrosyl-tRNA synthetase: tyrS (DK49_689).
- L-Alanine => L-Alanyl-tRNA. ATP + L-Alanine + tRNA(Ala) <=> AMP + Diphosphate + L-Alanyl-tRNA (R03038, EC 6.1.1.7). Catalysed by alanyl-tRNA synthetase: alaS (DK49_958).
- L-Arginine => L-Arginyl-tRNA(Arg). ATP + L-Arginine + tRNA(Arg) <=> AMP + Diphosphate + L-Arginyl-tRNA(Arg) (R03646, EC 6.1.1.19). Catalysed by arginyl-tRNA synthetase: argS (DK49_645).
- L-Asparaginyl-tRNA(Asn) => L-Aspartyl-tRNA(Asn). L-Asparaginyl-tRNA(Asn) + L-Glutamate + Orthophosphate + ADP <=> L-Aspartyl-tRNA(Asn) + L-Glutamine + ATP + H2O (R04212, EC 6.3.5.6). Catalysed by aspartyl-tRNA(Asn)/glutamyl-tRNA(Gln) amidotransferase subunit A: gatA (DK49_2623), DK49_363; aspartyl-tRNA(Asn)/glutamyl-tRNA(Gln) amidotransferase subunit B: gatB (DK49_668); aspartyl-tRNA(Asn)/glutamyl-tRNA(Gln) amidotransferase subunit C: gatC (DK49_2624).
- L-Cysteine => L-Cysteinyl-tRNA(Cys). ATP + L-Cysteine + tRNA(Cys) <=> AMP + Diphosphate + L-Cysteinyl-tRNA(Cys) (R03650, EC 6.1.1.16). Catalysed by cysteinyl-tRNA synthetase: cysS (DK49_457).
- Glutaminyl-tRNA => L-Glutamyl-tRNA(Gln). Glutaminyl-tRNA + L-Glutamate + Orthophosphate + ADP <=> L-Glutamyl-tRNA(Gln) + L-Glutamine + ATP + H2O (R03905, EC 6.3.5.7). Catalysed by aspartyl-tRNA(Asn)/glutamyl-tRNA(Gln) amidotransferase subunit A: gatA, DK49_363; aspartyl-tRNA(Asn)/glutamyl-tRNA(Gln) amidotransferase subunit B: gatB; aspartyl-tRNA(Asn)/glutamyl-tRNA(Gln) amidotransferase subunit C: gatC.
- Glycine => Glycyl-tRNA(Gly). ATP + Glycine + tRNA(Gly) <=> AMP + Diphosphate + Glycyl-tRNA(Gly) (R03654, EC 6.1.1.14). Catalysed by glycyl-tRNA synthetase alpha chain: glyQ (DK49_203); glycyl-tRNA synthetase beta chain: glyS (DK49_205).
- L-Histidine => L-Histidyl-tRNA(His). ATP + L-Histidine + tRNA(His) <=> AMP + Diphosphate + L-Histidyl-tRNA(His) (R03655, EC 6.1.1.21). Catalysed by histidyl-tRNA synthetase: hisS (DK49_2286).
- L-Isoleucine => L-Isoleucyl-tRNA(Ile). ATP + L-Isoleucine + tRNA(Ile) <=> AMP + Diphosphate + L-Isoleucyl-tRNA(Ile) (R03656, EC 6.1.1.5). Catalysed by isoleucyl-tRNA synthetase: ileS (DK49_2297).
- L-Leucine => L-Leucyl-tRNA. ATP + L-Leucine + tRNA(Leu) <=> AMP + Diphosphate + L-Leucyl-tRNA (R03657, EC 6.1.1.4). Catalysed by leucyl-tRNA synthetase: leuS (DK49_1513).
- L-Lysine => L-Lysyl-tRNA. ATP + L-Lysine + tRNA(Lys) <=> AMP + Diphosphate + L-Lysyl-tRNA (R03658, EC 6.1.1.6). Catalysed by lysyl-tRNA synthetase, class I: lysS (DK49_2805).
- L-Methionine => L-Methionyl-tRNA. ATP + L-Methionine + tRNA(Met) <=> AMP + Diphosphate + L-Methionyl-tRNA (R03659, EC 6.1.1.10). Catalysed by methionyl-tRNA synthetase: metG (DK49_758).
- L-Methionyl-tRNA + 10-Formyltetrahydrofolate <=> Tetrahydrofolate + N-Formylmethionyl-tRNA (R03940, EC 2.1.2.9). Catalysed by methionyl-tRNA formyltransferase: fmt (DK49_3035).
- L-Phenylalanine => L-Phenylalanyl-tRNA(Phe). ATP + L-Phenylalanine + tRNA(Phe) <=> AMP + Diphosphate + L-Phenylalanyl-tRNA(Phe) (R03660, EC 6.1.1.20). Catalysed by phenylalanyl-tRNA synthetase alpha chain: pheS (DK49_1812); phenylalanyl-tRNA synthetase beta chain: pheT (DK49_1813).
- L-Proline => L-Prolyl-tRNA(Pro). ATP + L-Proline + tRNA(Pro) <=> AMP + Diphosphate + L-Prolyl-tRNA(Pro) (R03661, EC 6.1.1.15). Catalysed by prolyl-tRNA synthetase: proS (DK49_595).
- L-Serine => L-Seryl-tRNA(Ser). ATP + L-Serine + tRNA(Ser) <=> AMP + Diphosphate + L-Seryl-tRNA(Ser) (R03662, EC 6.1.1.11). Catalysed by seryl-tRNA synthetase: serS (DK49_653).
- L-Threonine => L-Threonyl-tRNA(Thr). ATP + L-Threonine + tRNA(Thr) <=> AMP + Diphosphate + L-Threonyl-tRNA(Thr) (R03663, EC 6.1.1.3). Catalysed by threonyl-tRNA synthetase: thrS (DK49_833).
- L-Tryptophan => L-Tryptophanyl-tRNA(Trp). ATP + L-Tryptophan + tRNA(Trp) <=> AMP + Diphosphate + L-Tryptophanyl-tRNA(Trp) (R03664, EC 6.1.1.2). Catalysed by tryptophanyl-tRNA synthetase: trpS (DK49_2008).
- L-Valine => L-Valyl-tRNA(Val). ATP + L-Valine + tRNA(Val) <=> AMP + Diphosphate + L-Valyl-tRNA(Val) (R03665, EC 6.1.1.9). Catalysed by valyl-tRNA synthetase: valS (DK49_709).
- L-Aspartate => L-Aspartyl-tRNA(Asp). tRNA(Asp) + L-Aspartate + ATP <=> L-Aspartyl-tRNA(Asp) + Diphosphate + AMP (R05577, EC 6.1.1.12). Catalysed by aspartyl-tRNA synthetase: aspS (DK49_530).
- L-Glutamate => L-Glutamyl-tRNA(Glu). tRNA(Glu) + L-Glutamate + ATP <=> L-Glutamyl-tRNA(Glu) + Diphosphate + AMP (R05578, EC 6.1.1.17). Catalysed by glutamyl-tRNA synthetase: gltX (DK49_778), gltX (DK49_908).
- L-Serine => L-Seryl-tRNA(Sec). ATP + L-Serine + tRNA(Sec) <=> AMP + Diphosphate + L-Seryl-tRNA(Sec) (R08218, EC 6.1.1.11). Catalysed by seryl-tRNA synthetase: serS.

[Other genes on the map]
- DK49_2652: tRNA Asn [K14220]
- DK49_2645: tRNA Cys [K14222]
- DK49_1329: tRNA His [K14226]
- DK49_2616: tRNA-Lys [K14229]
- DK49_62: tRNA Phe [K14231]
- DK49_1004: tRNA Trp [K14235]
- DK49_1007: tRNA Tyr [K14236]
